Peptidoglycan biosynthesis in an organism or community that the file does not name
Subsystem of iDR741 (mbglab/DR_3C_analysis), a genome-scale metabolic model of an organism or community that the file does not name. It holds 8 reactions and 5 genes.
The model file names no subsystems; reactions are grouped by the subsystem or pathway that their identifiers have in BiGG, VMH, KEGG or MetaCyc, so a group may be only a fragment of its pathway.

reaction | equation | compartment | EC | gene rule | PMID
UDP-N-acetylmuramoyl-L-alanyl-D-glutamyl-L-lysine:alanyl-D-alanine | ATP + Ala-Ala + UDP-N-acetylmuramoyl-L-alanyl-gamma-D-glutamyl-L-lysine → ADP + Phosphate + H+ + UDPMurAc(oyl-L-Ala-D-gamma-Glu-L-Lys-D-Ala-D-Ala) | cytosol | 6.3.2.10 | DR_RS03965 | -
UDPMurAc(oyl-L-Ala-D-gamma-Glu-L-Lys-D-Ala-D-Ala):undecaprenyl-phosphate phospho-N-acetylmuramoyl-pentapeptide-transferase | Undecaprenylphosphate + UDPMurAc(oyl-L-Ala-D-gamma-Glu-L-Lys-D-Ala-D-Ala) ⇌ UMP + MurAc(oyl-L-Ala-D-gamma-Glu-L-Lys-D-Ala-D-Ala)-diphospho- undecaprenol | cytosol | 2.7.8.13 | DR_RS09390 | -
UDP-N-acetylmuramoyl-L-alanyl-gamma-D-glutamyl-meso-2,6-diaminopimeloyl-D-alanyl-D-alanine:undecaprenyl-phosphate phospho-N-acetylmuramoyl-pentapeptide-transferase | Undecaprenylphosphate + UDP-N-acetylmuramoyl-L-alanyl-D-glutamyl-6-carboxy-L-lysyl-D-alanyl- D-alanine ⇌ UMP + Undecaprenyl-diphospho-N-acetylmuramoyl-L-alanyl-D-glutamyl-meso-2-6-diaminopimeloyl-D-alanyl-D-alanine | cytosol | 2.7.8.13 | DR_RS09390 | -
UDP-N-acetyl-D-glucosamine:undecaprenyl-diphospho-N-acetylmuramoyl-L-alanyl-gamma-D-glutamyl-meso-2,6-diaminopimeloyl-D-alanyl-D-alanine 4-beta-N-acetylglucosaminlytransferase | UDP-N-acetylglucosamine + Undecaprenyl-diphospho-N-acetylmuramoyl-L-alanyl-D-glutamyl-meso-2-6-diaminopimeloyl-D-alanyl-D-alanine ⇌ UDP + Undecaprenyl-diphospho-N-acetylmuramoyl--N-acetylglucosamine-L-ala-D-glu-meso-2-6-diaminopimeloyl-D-ala-D-ala | cytosol | 2.4.1.227 | DR_RS03255 | -
Undecaprenyl-diphospho-N-acetylmuramoyl-(N-acetylglucosamine)- | ATP + NH3 + Undecaprenyl-diphospho-N-acetylmuramoyl--N-acetylglucosamine-L-ala-D-glu-meso-2-6-diaminopimeloyl-D-ala-D-ala → ADP + Phosphate + H+ + Undecaprenyl-diphospho-N-acetylmuramoyl-(N-acetylglucosamine)-L-alanyl-D-glutaminyl-meso-2,6-diaminopimeloyl-D-alanyl-D-alanine | cytosol | 6.3.1.2 | DR_RS02330 | -
UDP-N-acetyl-D-glucosamine:N-acetyl-alpha-D-muramyl(oyl-L-Ala-gamma-D-Glu-L-Lys-D-Ala-D-Ala)-diphosphoundecaprenol 4-beta-N-acetylglucosaminlytransferase | UDP-N-acetylglucosamine + MurAc(oyl-L-Ala-D-gamma-Glu-L-Lys-D-Ala-D-Ala)-diphospho- undecaprenol ⇌ UDP + Undecaprenyl-diphospho-N-acetylmuramoyl-(N-acetylglucosamine)-L-alanyl-gamma-D-glutamyl-L-lysyl-D-alanyl-D-alanine | cytosol | 2.4.1.227 | DR_RS03255 | -
Undecaprenyl-diphospho-N-acetylmuramoyl-(N-acetylglucosamine)-L-alanyl-gamma-D-glutamyl-L-lysyl-D-alanyl-D-alanine:ammonia ligase (ADP-forming) | ATP + NH3 + Undecaprenyl-diphospho-N-acetylmuramoyl-(N-acetylglucosamine)-L-alanyl-gamma-D-glutamyl-L-lysyl-D-alanyl-D-alanine → ADP + Phosphate + H+ + Undecaprenyl-diphospho-N-acetylmuramoyl-(N-acetylglucosamine)-L-alanyl-D-isoglutaminyl-L-lysyl-D-alanyl-D-alanine | cytosol | 6.3.5.- | DR_RS02330 | -
Undecaprenyl-diphosphate phosphohydrolase | H2O + Bactoprenyl diphosphate → Phosphate + 2 H+ + Undecaprenylphosphate | cytosol | 3.6.1.27 | DR_RS02345 | -